Lactobacillus ruminis ATCC 27782 (Tjmoutinho/Lactobacillus): Fatty acid biosynthesis
Organism: Ligilactobacillus ruminis ATCC 27782
18 reactions and 5 genes.
The model file names no subsystems; reactions are grouped by the subsystem or pathway that their identifiers have in BiGG, VMH, KEGG or MetaCyc, so a group may be only a fragment of its pathway.

1. Dodecanoyl-[acyl-carrier protein]:malonyl-CoA C-acyltransferase(decarboxylating, oxoacyl- and enoyl-reducing) (rxn05324_c), EC 1.3.1.9, 2.3.1.86
   NADH + 2 H+ + (2E)-Dodecenoyl-[acp] => NAD + Dodecanoyl-ACP  (cytosol)
   Genes: 1069534_._5_._peg_._1505

2. dodecanoyl-[acyl-carrier-protein]:malonyl-[acyl-carrier-protein] C-acyltransferase (decarboxylating) (rxn05345_c), EC 2.3.1.179, 2.3.1.180, 2.3.1.41
   Dodecanoyl-ACP + Malonyl-acyl-carrierprotein- => CO2 + 3-oxotetradecanoyl-acp + ACP  (cytosol)
   Genes: (1069534_._5_._peg_._1515 or 1069534_._5_._peg_._425) and 1069534_._5_._peg_._1511

3. [Acyl-carrier-protein] acetyltransferase (rxn05458_c)
   CoA + H+ + hexadecanoyl-acp <=> Palmitoyl-CoA + ACP  (cytosol)
   Genes: 1069534_._5_._peg_._1513

4. Malonyl-CoA:[acyl-carrier-protein] S-malonyltransferase (rxn05465_c), EC 2.3.1.39, 2.3.1.85, 2.3.1.86
   H+ + Malonyl-CoA + ACP <=> CoA + Malonyl-acyl-carrierprotein-  (cytosol)
   Genes: 1069534_._5_._peg_._1513

5. butyryl-[acyl-carrier protein]:malonyl-[acyl-carrier-protein] C-acyltransferase (decarboxylating) (rxn05346_c), EC 2.3.1.179, 2.3.1.180, 2.3.1.41
   Butyryl-ACP + Malonyl-acyl-carrierprotein- => CO2 + 3-Oxohexanoyl-[acp] + ACP  (cytosol)
   Genes: (1069534_._5_._peg_._1515 or 1069534_._5_._peg_._425) and 1069534_._5_._peg_._1511

6. acetyl-CoA:[acyl-carrier-protein] S-acetyltransferase (rxn05349_c), EC 2.3.1.179, 2.3.1.180, 2.3.1.38
   Acetyl-CoA + ACP <=> CoA + Acetyl-ACP  (cytosol)
   Genes: (1069534_._5_._peg_._1515 or 1069534_._5_._peg_._425) and 1069534_._5_._peg_._1511

7. Acyl-[acyl-carrier-protein]:malonyl-[acyl-carrier-protein] C-acyltransferase (decarboxylating) (rxn05347_c), EC 2.3.1.179, 2.3.1.180, 2.3.1.41
   Malonyl-acyl-carrierprotein- + Acetyl-ACP => CO2 + Acetoacetyl-ACP + ACP  (cytosol)
   Genes: (1069534_._5_._peg_._1515 or 1069534_._5_._peg_._425) and 1069534_._5_._peg_._1511

8. hexanoyl-[acyl-carrier protein]:malonyl-[acyl-carrier-protein] C-acyltransferase (decarboxylating) (rxn05350_c), EC 2.3.1.179, 2.3.1.180, 2.3.1.41
   H+ + Hexanoyl-ACP + Malonyl-acyl-carrierprotein- => CO2 + 3-oxooctanoyl-acp + ACP  (cytosol)
   Genes: (1069534_._5_._peg_._1515 or 1069534_._5_._peg_._425) and 1069534_._5_._peg_._1511

9. Decanoyl-[acyl-carrier protein]:malonyl-[acyl-carrier-protein] C-acyltransferase (decarboxylating) (rxn05348_c), EC 2.3.1.179, 2.3.1.180, 2.3.1.41
   Decanoyl-ACP + Malonyl-acyl-carrierprotein- => CO2 + 3-oxododecanoyl-acp + ACP  (cytosol)
   Genes: (1069534_._5_._peg_._1515 or 1069534_._5_._peg_._425) and 1069534_._5_._peg_._1511

10. Tetradecanoyl-[acyl-carrier protein]:malonyl-[acyl-carrier-protein] C-acyltransferase (decarboxylating) (rxn05344_c), EC 2.3.1.179, 2.3.1.180, 2.3.1.41
   Myristoyl-ACP + Malonyl-acyl-carrierprotein- => CO2 + 3-oxohexadecanoyl-acp + ACP  (cytosol)
   Genes: (1069534_._5_._peg_._1515 or 1069534_._5_._peg_._425) and 1069534_._5_._peg_._1511

11. Octanoyl-[acyl-carrier protein]:malonyl-[acyl-carrier-protein] C-acyltransferase (decarboxylating) (rxn05343_c), EC 2.3.1.179, 2.3.1.180, 2.3.1.41
   Octanoyl-ACP + Malonyl-acyl-carrierprotein- => CO2 + 3-oxodecanoyl-acp + ACP  (cytosol)
   Genes: (1069534_._5_._peg_._1515 or 1069534_._5_._peg_._425) and 1069534_._5_._peg_._1511

12. Decanoyl-[acyl-carrier protein]:malonyl-CoA C-acyltransferase(decarboxylating, oxoacyl- and enoyl-reducing) (rxn05327_c), EC 1.3.1.9, 2.3.1.86
   NADH + 2 H+ + (2E)-Decenoyl-[acp] => NAD + Decanoyl-ACP  (cytosol)
   Genes: 1069534_._5_._peg_._1505

13. Butyryl-[acyl-carrier protein]:malonyl-CoA C-acyltransferase(decarboxylating, oxoacyl- and enoyl-reducing) (rxn05322_c), EC 1.3.1.9, 2.3.1.86
   NADH + 2 H+ + But-2-enoyl-[acyl-carrier protein] => NAD + Butyryl-ACP  (cytosol)
   Genes: 1069534_._5_._peg_._1505

14. rxn07579 (rxn07579_c), EC 1.3.1.-, 1.3.1.9
   NADH + H+ + (2E)-Octadecenoyl-[acp] <=> NAD + Stearoyl-[acyl-carrier protein]  (cytosol)
   Genes: 1069534_._5_._peg_._1505

15. Octanoyl-[acyl-carrier protein]:malonyl-CoA C-acyltransferase(decarboxylating, oxoacyl- and enoyl-reducing) (rxn05325_c), EC 1.3.1.9, 2.3.1.86
   NADH + H+ + (2E)-Octenoyl-[acp] => NAD + Octanoyl-ACP  (cytosol)
   Genes: 1069534_._5_._peg_._1505

16. Hexadecanoyl-[acyl-carrier protein]:malonyl-CoA C-acyltransferase(decarboxylating, oxoacyl- and enoyl-reducing) (rxn05328_c), EC 1.3.1.9, 2.3.1.86
   NADH + H+ + (2E)-Hexadecenoyl-[acp] => NAD + hexadecanoyl-acp  (cytosol)
   Genes: 1069534_._5_._peg_._1505

17. Tetradecanoyl-[acyl-carrier protein]:malonyl-CoA C-acyltransferase(decarboxylating, oxoacyl- and enoyl-reducing) (rxn05323_c), EC 1.3.1.9, 2.3.1.86
   NADH + 2 H+ + (2E)-Tetradecenoyl-[acp] => NAD + Myristoyl-ACP  (cytosol)
   Genes: 1069534_._5_._peg_._1505

18. Hexanoyl-[acyl-carrier protein]:malonyl-CoA C-acyltransferase(decarboxylating, oxoacyl- and enoyl-reducing) (rxn05326_c), EC 1.3.1.9, 2.3.1.86
   NADH + H+ + (2E)-Hexenoyl-[acp] => NAD + Hexanoyl-ACP  (cytosol)
   Genes: 1069534_._5_._peg_._1505

Genes: 1069534_._5_._peg_._1515, 1069534_._5_._peg_._425, 1069534_._5_._peg_._1511, 1069534_._5_._peg_._1505, 1069534_._5_._peg_._1513